AGORA2 Bacteroides fragilis CL03T12C07: CoA synthesis
Organism: Bacteroides fragilis CL03T12C07
12 reactions and 15 genes.

1. acyl-carrier protein synthase, EC 2.7.8.7
   apoprotein + Coenzyme A -> acyl carrier protein + proton + adenosine 3,5-bismonophosphate(4-)  (cytosol)
   Genes: WP_005788068.1 or HMPREF1067_RS04510
   MetaNetX MNXR81542

2. ATP:Pantothenate 4-Phosphotransferase, EC 2.7.1.33
   ATP + pantetheine <-> ADP + proton + Pantetheine 4-phosphate  (cytosol)
   Genes: 997879.3.4470_9.peg
   MetaNetX MNXR5843

3. Phosphopantetheine Adenylyltransferase (Ec 2.7.7.3)
   ATP + proton + Pantetheine 4-phosphate -> Dephospho-CoA + Diphosphate  (cytosol)
   Genes: 997879.3.3436_16.peg or 997879.3.4239_16.peg or 997879.3.548_15.peg or 997879.3.898_16.peg
   MetaNetX MNXR4514

4. Dephospho Coenzyme A Kinase, EC 2.7.1.24
   ATP + Dephospho-CoA -> ADP + Coenzyme A + proton  (cytosol)
   Genes: 997879.3.4308_12.peg
   Rhea 18248; KEGG R00130; MetaNetX MNXR97762

5. 2 dehydropantoate formaldehyde lyase 3 methyl 2 oxobutanoate forming
   2-Dehydropantoate <-> 3-methyl-2-oxobutanoate + formaldehyde  (cytosol)
   Genes: HMPREF1067_RS20375 or HMPREF1067_RS03940
   MetaNetX MNXR7147

6. 3-methyl-2-oxobutanoate hydroxymethyltransferase, EC 2.1.2.11
   3-methyl-2-oxobutanoate + Water + 5,10-Methylenetetrahydrofolate -> 2-Dehydropantoate + 5,6,7,8-Tetrahydrofolate  (cytosol)
   Genes: 997879.3.3337.peg
   MetaNetX MNXR3626

7. 2-dehydropantoate 2-reductase, EC 1.1.1.169
   2-Dehydropantoate + proton + Nicotinamide adenine dinucleotide phosphate - reduced -> Nicotinamide adenine dinucleotide phosphate + (R)-Pantoate  (cytosol)
   Genes: 997879.3.582.peg

8. pantothenate synthase, EC 6.3.2.1
   beta-alanine + ATP + (R)-Pantoate -> AMP + proton + (R)-Pantothenate + Diphosphate  (cytosol)
   Genes: 997879.3.4538.peg
   MetaNetX MNXR4088

9. Pantothenate Kinase, EC 2.7.1.33
   ATP + (R)-Pantothenate -> D-4-Phosphopantothenate + ADP + proton  (cytosol)
   Genes: 997879.3.4470_9.peg
   Rhea 16376; KEGG R03018; MetaNetX MNXR103050

10. Phosphopantothenate-Cysteine Ligase, EC 6.3.2.-, 6.3.2.5
   D-4-Phosphopantothenate + ATP + L-cysteine -> N-((R)-4-Phosphopantothenoyl)-L-cysteine + AMP + proton + Diphosphate  (cytosol)
   Genes: HMPREF1067_RS13615
   Rhea 25159; KEGG R04230; MetaNetX MNXR103120

11. Phosphopantothenoylcysteine Decarboxylase, EC 4.1.1.36
   N-((R)-4-Phosphopantothenoyl)-L-cysteine + proton -> Carbon dioxide + Pantetheine 4-phosphate  (cytosol)
   Genes: 997879.3.1613.peg
   Rhea 16796; KEGG R03269; MetaNetX MNXR103098

12. (R)-4-Phosphopantothenate:L-Cysteine Ligase Ec:6.3.2.5
   D-4-Phosphopantothenate + CTP + L-cysteine -> N-((R)-4-Phosphopantothenoyl)-L-cysteine + CMP + proton + Diphosphate  (cytosol)
   Genes: 997879.3.1613.peg
   MetaNetX MNXR4400